GeneralModel (HelikarLab/COMO): Alanine and aspartate metabolism
Organism: Homo sapiens
13 reactions and 14 genes.

reaction | equation | compartment | EC | gene rule | PMID
AGTim: Alanine---glyoxylate aminotransferase | L-Alanine + Glyoxylate → Glycine + Pyruvate | mitochondrion | 2.6.1.44 | AGXT2 or ETNPPL | -
AGTix: Alanine---glyoxylate aminotransferase, glyoxysome | L-Alanine + Glyoxylate → Glycine + Pyruvate | peroxisome | 2.6.1.44 | AGXT | -
ALAR: Alanine racemase | L-Alanine ⇌ D-Alanine | cytoplasm | 5.1.1.1 | PLPBP | -
ASNNm: L-asparaginase (mitochondrial) | L-Asparagine + H2O → L-Aspartate + Ammonium | mitochondrion | 3.5.1.1 | ASRGL1 | 11984834
ASPNATm: Aspartate N-acetyltransferase, mitochondrial | Acetyl Coenzyme A + L-Aspartate → N-Acetyl-L-Aspartate + CoA + H+ | mitochondrion | 2.3.1.17 | - | -
ASPTAm: Aspartate transaminase | 2-Oxoglutarate + L-Aspartate ⇌ L-Glutamate + Oxaloacetate | mitochondrion | 2.6.1.1 | GOT2 | -
DASPO1p: D-aspartate oxidase, peroxisomal | D-Aspartate + H2O + Oxygen → Hydrogen Peroxide + Ammonium + Oxaloacetate | peroxisome | 1.4.3.1 | DDO | -
NACASPAH: N-Acetyl-L-aspartate amidohydrolase | N-Acetyl-L-Aspartate + H2O → Acetate + L-Aspartate | cytoplasm | 3.5.1.15 | ASPA or ACY3 | -
ARGSS: Argininosuccinate synthase | L-Aspartate + ATP + L-Citrulline → AMP + L-Arginosuccinic Acid + H+ + Diphosphate | cytoplasm | 6.3.4.5 | ASS1 | -
ARGSL: Argininosuccinate lyase | L-Arginosuccinic Acid ⇌ L-Arginine + Fumarate | cytoplasm | 4.3.2.1 | ASL | -
ASNS1: Asparagine synthase (glutamine-hydrolysing) | L-Aspartate + ATP + L-Glutamine + H2O → AMP + L-Asparagine + L-Glutamate + H+ + Diphosphate | cytoplasm | 6.3.5.4 | ASNS | -
r0127 | L-Asparagine + H2O → L-Aspartate + Ammonium | cytoplasm | 3.5.1.38 | ASPG | -
ASPTA: Aspartate transaminase | 2-Oxoglutarate + L-Aspartate ⇌ L-Glutamate + Oxaloacetate | cytoplasm | 2.6.1.1 | GOT1 | -

Genes: AGXT2, ETNPPL, AGXT, PLPBP, ASL, ASS1, ASRGL1, ASNS, GOT1, GOT2, DDO, ASPA, ACY3, ASPG